One subsystem of KBase model GCF_000325665.1, a genome-scale metabolic model of Brachyspira pilosicoli P43/6/78: 11 reactions and 14 genes.
The model file names no subsystems; reactions are grouped by the subsystem or pathway that their identifiers have in BiGG, VMH, KEGG or MetaCyc, so a group may be only a fragment of its pathway.

reaction | equation | compartment | EC | gene rule | PMID
N-Acetylneuraminate pyruvate-lyase (N-acetyl-D-mannosamine-forming) | Neu5Ac <=> Pyruvate + N-Acetyl-D-mannosamine | cytosol | 2.7.1.59, 4.1.3.3, 4.2.1.66 | BPP43_RS09840 | -
N-acetyl-D-glucosamine 2-epimerase | N-Acetyl-D-glucosamine <=> N-Acetyl-D-mannosamine | cytosol | 2.7.1.59, 5.1.3.8 | BPP43_RS09860 | -
N-Acetyl-D-glucosamine-6-phosphate amidohydrolase | H2O + N-Acetyl-D-glucosamine 6-phosphate <=> Acetate + D-Glucosamine phosphate | cytosol | 3.5.1.25 | BPP43_RS02440 | -
D-glucosamine-6-phosphate aminohydrolase (ketol isomerizing) | H2O + D-Glucosamine phosphate => NH3 + D-fructose-6-phosphate | cytosol | 3.5.99.6 | BPP43_RS07130 and BPP43_RS02435 | -
D-Glucosamine 1-phosphate 1,6-phosphomutase | D-Glucosamine1-phosphate <=> D-Glucosamine phosphate | cytosol | 5.4.2.10 | BPP43_RS02385 | -
UDP-N-acetylmuramate:NADP+ oxidoreductase | NADP + UDP-MurNAc <=> NADPH + H+ + UDP-N-acetylglucosamine enolpyruvate | cytosol | 1.1.1.158, 1.3.1.98 | BPP43_RS10700 and BPP43_RS04075 | -
Phosphoenolpyruvate:UDP-N-acetyl-D-glucosamine 1-carboxyvinyl-transferase | UDP-N-acetylglucosamine + Phosphoenolpyruvate <=> Phosphate + UDP-N-acetylglucosamine enolpyruvate | cytosol | 2.5.1.7 | BPP43_RS03605 and BPP43_RS08140 | -
chitobiose N-acetylglucosaminohydrolase | H2O + Chitobiose => 2 N-Acetyl-D-glucosamine | cytosol | 3.2.1.52 | BPP43_RS11270 and BPP43_RS11275 | -
Acetyl-CoA:D-glucosamine-1-phosphate N-acetyltransferase | Acetyl-CoA + D-Glucosamine1-phosphate => CoA + H+ + N-Acetyl-D-glucosamine1-phosphate | cytosol | 2.3.1.157 | BPP43_RS01070 | -
UTP:N-acetyl-alpha-D-glucosamine-1-phosphate uridylyltransferase | UTP + N-Acetyl-D-glucosamine1-phosphate <=> PPi + UDP-N-acetylglucosamine | cytosol | 2.7.7.23 | BPP43_RS01070 | -
UDP-N-acetyl-D-glucosamine 4-epimerase | UDP-N-acetylglucosamine <=> UDP-N-acetyl-D-galactosamine | cytosol | 5.1.3.2, 5.1.3.7 | BPP43_RS00825 | -

Subsystem: Amino sugar and nucleotide sugar metabolism